Organism: Homo sapiens
Category: Metabolite Pathway / Metabolic

Summary
A triglyceride (TG, triacylglycerol, TAG, or triacylglyceride) is an ester derived from glycerol and three fatty acids. Triglycerides are the main constituents of body fat in humans and other animals, as well as vegetable fat. They are also present in the blood to enable the bidirectional transference of adipose fat and blood glucose from the liver, and are a major component of human skin oils. (Wikipedia) De novo biosynthesis of triglycerides is also known as the phosphatidic acid pathway, and it is mainly associated with the liver and adipose tissue. All membrane-localized enzymes are coloured dark green in the image. First, dihydroxyacetone phosphate (or glycerone phosphate) from glycolysis is used by the cytosolic enzyme glycerol-3-phosphate dehydrogenase [NAD(+)] to synthesize sn-glycerol 3-phosphate. Second, the mitochondrial outer membrane enzyme glycerol-3-phosphate acyltransferase esterifies an acyl-group to the sn-1 position of sn-glycerol 3-phosphate to form 1-acyl-sn-glycerol 3-phosphate (lysophosphatidic acid or LPA). The next three steps are localized to the endoplasmic reticulum membrane. The enzyme 1-acyl-sn-glycerol-3-phosphate acyltransferase converts LPA into phosphatidic acid (1,2-diacyl-sn-glycerol 3-phosphate) by esterifying an acyl-group to the sn-2 position of the glycerol backbone. Next, magnesium-dependent phosphatidate phosphatase catalyzes the conversion of phosphatidic acid into diacylglycerol. Last, the enzyme diacylglycerol O-acyltransferase synthesizes triacylglycerol from diacylglycerol and a fatty acyl-CoA.

Proteins
Glycerol-3-phosphate acyltransferase 1, mitochondrial (GPAM, Q9HCL2); Glycerol-3-phosphate dehydrogenase [NAD(+)], cytoplasmic (GPD1, P21695); 1-acyl-sn-glycerol-3-phosphate acyltransferase alpha (AGPAT1, Q99943); Diacylglycerol O-acyltransferase 1 (DGAT1, O75907); Phosphatidate phosphatase LPIN1 (LPIN1, Q14693)

Metabolites
Coenzyme A; DG(20:2(11Z,14Z)/18:3(6Z,9Z,12Z)/0:0); Dihydroxyacetone phosphate; Eicosadienoyl-CoA; Eicosatetraenoyl-CoA; Glycerol 3-phosphate; Hydrogen Ion; LPA(20:2(11Z,14Z)/0:0); NAD; NADH; PA(20:2(11Z,14Z)/18:3(6Z,9Z,12Z)); Phosphate; TG(20:2(11Z,14Z)/18:3(6Z,9Z,12Z)/20:4(8Z,11Z,14Z,17Z)); Water; gamma-Linolenoyl-CoA

Reactions and transport
1. NADH + Dihydroxyacetone phosphate + Hydrogen Ion => NAD + Glycerol 3-phosphate; catalysed by Glycerol-3-phosphate dehydrogenase [NAD(+)], cytoplasmic (GPD1)
2. Eicosadienoyl-CoA + Glycerol 3-phosphate => Coenzyme A + LPA(20:2(11Z,14Z)/0:0); catalysed by Glycerol-3-phosphate acyltransferase 1, mitochondrial (GPAM)
3. gamma-Linolenoyl-CoA + LPA(20:2(11Z,14Z)/0:0) => Coenzyme A + PA(20:2(11Z,14Z)/18:3(6Z,9Z,12Z)); catalysed by 1-acyl-sn-glycerol-3-phosphate acyltransferase alpha (AGPAT1)
4. Water + PA(20:2(11Z,14Z)/18:3(6Z,9Z,12Z)) => DG(20:2(11Z,14Z)/18:3(6Z,9Z,12Z)/0:0) + Phosphate; catalysed by Phosphatidate phosphatase LPIN1 (LPIN1)
5. DG(20:2(11Z,14Z)/18:3(6Z,9Z,12Z)/0:0) + Eicosatetraenoyl-CoA => Coenzyme A + TG(20:2(11Z,14Z)/18:3(6Z,9Z,12Z)/20:4(8Z,11Z,14Z,17Z)); catalysed by Diacylglycerol O-acyltransferase 1 (DGAT1)

Linked pathways
Glycolysis via Dihydroxyacetone phosphate

References
PMID 18238778, PMID 21873652, PMID 16214399, PMID 8944226, PMID 24549054, PMID 7772607, PMID 14702039, PMID 17974005

Pathway: De Novo Triacylglycerol Biosynthesis TG(20:2(11Z,14Z)/18:3(6Z,9Z,12Z)/20:4(8Z,11Z,14Z,17Z)) (SMP0034621, PW035523)